Beta-alanine metabolism in Bacillus cereus BAG6O 2
Subsystem of AGORA2 Bacillus cereus BAG6O 2, a genome-scale metabolic model of Bacillus cereus BAG6O 2, version 2.01. It holds 9 reactions and 26 genes.

reaction | equation | compartment | EC | gene rule | PMID
3HPCOAHYD: 3-Hydroxyisobutyryl-Coenzyme A Hydrolase | 3-hydroxypropanoyl-CoA(4-) + H2O => 3-hydroxypropionate + CoA + H+ | cytosol | 3.1.2.4 | WP_002202094.1 or IEM_RS15250 | -
ABUTD: Aminobutyraldehyde Dehydrogenase | 4-Aminobutanal + H2O + NAD+ => 4-Aminobutanoate + 2 H+ + NADH | cytosol | 1.2.1.-, 1.2.1.19, 1.2.1.3 | (WP_002202121.1 or WP_002202716.1 or IEM_RS20070 or IEM_RS04685 or WP_002114775.1 or IEM_RS05220) or (IEM_RS06500 or WP_002109897.1 or IEM_RS00285 or WP_002014577.1) | -
ABUTR: 4-Aminobutyraldehyde:nad[c]+ oxidoreductase | 4-Aminobutanal + H2O + NADP+ <=> 4-Aminobutanoate + 2 H+ + NADPH | cytosol | 1.2.1.3 | WP_002202716.1 or IEM_RS20070 or WP_002202121.1 or WP_002114775.1 or IEM_RS05220 or IEM_RS04685 | -
ASP1DC: Aspartate 1-Decarboxylase | L-aspartate + H+ => beta-alanine + CO2 | cytosol | 4.1.1.11, 4.1.1.15 | 1053193.3.3859.peg | -
APATr: B-alanine-pyruvate aminotransferase | beta-alanine + Pyruvate <=> L-alanine + 3-oxopropanoate | cytosol | 2.6.1.18 | WP_002112937.1 or WP_002202140.1 | -
CEBALAOR: N-(D-1-carboxyethyl)-beta-alanine:NAD+ oxidoreductase(beta-alanine-forming) | beta-Alanopine + H2O + NAD+ <=> beta-alanine + H+ + NADH + Pyruvate | cytosol | - | WP_002158016.1 or IEM_RS15705 or IEM_RS24290 | -
NABALAAH: N-Acetyl-beta-alanine amidohydrolase | H2O + N-Acetyl-beta-alanine <=> Acetate + beta-alanine | cytosol | - | IEM_RS16710 or IEM_RS07780 or WP_002202304.1 or WP_002111602.1 | -
BACOAAL: beta-Alanyl-CoA cmmonia-lyase | beta-Alanyl-CoA <=> H+ + Ammonium + acryloyl-CoA(4-) | cytosol | - | WP_002112243.1 or IEM_RS05195 or IEM_RS10515 or WP_002111084.1 | -
BAMPPALDOX: Beta-Aminopropion Aldehyde:NAD+ Oxidoreductase | beta-Aminopropion aldehyde + H2O + NAD+ => beta-alanine + 2 H+ + NADH | cytosol | - | IEM_RS05220 or WP_002114775.1 or IEM_RS04685 or IEM_RS20070 or WP_002202716.1 or WP_002202121.1 | -